AGORA2 Enterococcus faecalis Merz151: Tyrosine metabolism
Organism: Enterococcus faecalis Merz151
5 reactions and 6 genes.

1. 3-Hydroxy-L-Tyrosine Carboxy-Lyase, EC 4.1.1.28
   L-dopa + H+ -> CO2 + Dopamine  (cytosol)
   Genes: 1169304.3.616.peg

2. prephenate dehydrogenase, EC 1.3.1.12
   NAD+ + Prephenate -> 3-(4-hydroxyphenyl)pyruvate + CO2 + NADH  (cytosol)
   Genes: 1169304.3.1474_15.peg

3. Tyrosine Transaminase, EC 2.6.1.1, 2.6.1.5, 2.6.1.57, 2.6.1.9
   2-Oxoglutarate + L-tyrosine <-> 3-(4-hydroxyphenyl)pyruvate + L-glutamate  (cytosol)
   Genes: 1169304.3.2056_21.peg or 1169304.3.2554_16_21.peg or 1169304.3.2554_16_21.peg or 1169304.3.879_21.peg

4. PrephenateNADP+ oxidoreductase(decarboxylating), EC 1.3.1.13
   NADP+ + Prephenate -> 3-(4-hydroxyphenyl)pyruvate + CO2 + NADPH  (cytosol)
   Genes: WOE_RS11535

5. L-Tyrosine Carboxy-Lyase, EC 4.1.1.25, 4.1.1.28
   H+ + L-tyrosine -> CO2 + Tyramine  (cytosol)
   Genes: 1169304.3.616.peg

Genes: 1169304.3.616.peg, 1169304.3.1474_15.peg, WOE_RS11535, 1169304.3.2056_21.peg, 1169304.3.2554_16_21.peg, 1169304.3.879_21.peg